One subsystem of Lactobacillus plantarum subsp. plantarum P-8 (Tjmoutinho/Lactobacillus), a genome-scale metabolic model of Lactiplantibacillus plantarum subsp. plantarum: 3 reactions and 3 genes.
The model file names no subsystems; reactions are grouped by the subsystem or pathway that their identifiers have in BiGG, VMH, KEGG or MetaCyc, so a group may be only a fragment of its pathway.

reaction | equation | compartment | EC | gene rule | PMID
CTP:ethanolamine-phosphate cytidylyltransferase | CTP + Ciliatine <=> PPi + H+ + CMPciliatine | cytosol | 2.7.7.14 | 767468__SBML_DOT0SBML_DOT__peg_._1157 | -
(2-Aminoethyl)phosphonate:pyruvate aminotransferase | Pyruvate + Ciliatine <=> L-Alanine + Phosphonoacetaldehyde | cytosol | 2.6.1.37 | 767468__SBML_DOT0SBML_DOT__peg_._520 | -
2-Phosphonoacetaldehyde phosphonohydrolase | H2O + Phosphonoacetaldehyde => Phosphate + H+ + Acetaldehyde | cytosol | 3.11.1.1 | 767468__SBML_DOT0SBML_DOT__peg_._521 | -

Subsystem: Phosphonate and phosphinate metabolism